PEP-dependent transporter in an organism or community that the file does not name
Subsystem of M11_S154.asm1 (Gibbons-Lab/2023_cdiff_venturelli), a genome-scale metabolic model of an organism or community that the file does not name. It holds 6 reactions and 32 genes.
The model file names no subsystems; reactions are grouped by the subsystem or pathway that their identifiers have in BiGG, VMH, KEGG or MetaCyc, so a group may be only a fragment of its pathway.

reaction | equation | compartment | EC | gene rule | PMID
CELLBpts_2 | Cellobiose [extracellular space] + 2 H+ [cytosol] + Phosphoenolpyruvate [cytosol] -> Cellobiose 6 phosphate C12H21O14P [cytosol] + Pyruvate [cytosol] | several | - | (M11_S154_k141_101_69 and M11_S154_k141_101_70 and M11_S154_k141_101_71) or (M11_S154_k141_23_12 and M11_S154_k141_23_13 and M11_S154_k141_23_14) or (M11_S154_k141_49_130 and M11_S154_k141_49_131 and M11_S154_k141_49_94) or (M11_S154_k141_49_232 and M11_S154_k141_49_233 and M11_S154_k141_49_236) or (M11_S154_k141_49_92 and M11_S154_k141_49_93 and M11_S154_k141_49_94) | -
DACHpts | Diacetylchitobiose [extracellular space] + Phosphoenolpyruvate [cytosol] -> Diacetylchitobiose-6-phosphate [cytosol] + Pyruvate [cytosol] | several | - | M11_S154_k141_152_28 and M11_S154_k141_152_29 and M11_S154_k141_152_30 | -
FUCpts | L-fuculose [extracellular space] + Phosphoenolpyruvate [cytosol] -> L-Fuculose 1-phosphate [cytosol] + Pyruvate [cytosol] | several | - | - | -
GLCADpts | Alpha D-glucose [extracellular space] + Phosphoenolpyruvate [cytosol] -> Alpha-D-glucose 6 phosphate [cytosol] + Pyruvate [cytosol] | several | - | M11_S154_k141_99_117 or (M11_S154_k141_39_41 and M11_S154_k141_39_43) or (M11_S154_k141_49_119 and M11_S154_k141_49_122) or (M11_S154_k141_49_149 and M11_S154_k141_49_152) or (M11_S154_k141_49_72 and M11_S154_k141_49_74) | -
SBTpts: D-sorbitol transport via PEP:Pyr PTS | Phosphoenolpyruvate [cytosol] + D-Sorbitol [extracellular space] -> Pyruvate [cytosol] + D-Sorbitol 6-phosphate [cytosol] | several | - | (M11_S154_k141_23_105 and M11_S154_k141_23_107 and M11_S154_k141_23_108) or (M11_S154_k141_23_105 and M11_S154_k141_23_106 and M11_S154_k141_23_107 and M11_S154_k141_39_142) | -
TGTpts | Phosphoenolpyruvate [cytosol] + Tagatose [extracellular space] -> Pyruvate [cytosol] + D-Tagatose 6-phosphate [cytosol] | several | - | M11_S154_k141_49_98 | -